Lactobacillus plantarum strain PC520 (Tjmoutinho/Lactobacillus): Retinol metabolism
Organism: Lactiplantibacillus plantarum
4 reactions and 6 genes.
The model file names no subsystems; reactions are grouped by the subsystem or pathway that their identifiers have in BiGG, VMH, KEGG or MetaCyc, so a group may be only a fragment of its pathway.

1. Palmitoyl-CoA:retinol O-acyltransferase, EC 2.3.1.76
   Palmitoyl-CoA + Retinol <=> CoA + Retinol palmitate  (cytosol)
   Genes: 1590_._289_._peg_._2089

2. Acyl-CoA:retinol O-acyltransferase, EC 2.3.1.76
   Retinol + Acyl-CoA <=> CoA + H+ + Retinyl ester  (cytosol)
   Genes: 1590_._289_._peg_._2089

3. Retinol:NAD+ oxidoreductase, EC 1.1.1.1, 1.1.1.105
   NAD + Retinol <=> NADH + H+ + Retinal  (cytosol)
   Genes: 1590_._289_._peg_._2461 or 1590_._289_._peg_._508 or 1590_._289_._peg_._808 or 1590_._289_._peg_._907 or 1590_._289_._peg_._979

4. Palmitoyl-CoA:retinol O-acyltransferase, EC 2.3.1.76
   Palmitoyl-CoA + 11-cis-Retinol <=> CoA + 11-cis-Retinyl palmitate  (cytosol)
   Genes: 1590_._289_._peg_._2089